One subsystem of SRR9222082.asm1 (Gibbons-Lab/2021_microbiome_course_data), a genome-scale metabolic model of an organism or community that the file does not name: 116 reactions and 93 genes.
The model file names no subsystems; reactions are grouped by the subsystem or pathway that their identifiers have in BiGG, VMH, KEGG or MetaCyc, so a group may be only a fragment of its pathway.

1. P-aminobenzoyl-glutamate hydrolase
   4-aminobenzoyl-glutamate + H2O <-> 4-Aminobenzoate + L-Glutamate  (cytosol)
   Genes: k141_8_27

2. Dihydropteroate synthase, EC 2.5.1.15
   4-Aminobenzoate + 6-hydroxymethyl-dihydropterin pyrophosphate -> Dihydropteroate + Diphosphate  (cytosol)
   Genes: k141_45_243

3. Dihydrofolate synthase, EC 6.3.2.12, 6.3.2.17
   ATP + Dihydropteroate + L-Glutamate -> ADP + 7,8-Dihydrofolate + H+ + Phosphate  (cytosol)
   Genes: k141_12_104

4. Dihydrofolate reductase, EC 1.5.1.3
   7,8-Dihydrofolate + H+ + NADPH <-> NADP+ + 5,6,7,8-Tetrahydrofolate  (cytosol)
   Genes: k141_17_31 or k141_45_243

5. Glutamyl-tRNA synthetase, EC 6.1.1.17, 6.1.1.24
   ATP + L-Glutamate + TRNA (Glu) -> AMP + L-Glutamyl-tRNA(Glu) + Diphosphate  (cytosol)
   Genes: k141_29_131 or k141_9_3 or (k141_29_131 and k141_9_3)

6. Glutamyl-tRNA reductase, EC 1.2.1.70
   L-Glutamyl-tRNA(Glu) + H+ + NADPH -> L-Glutamate 1-semialdehyde + NADP+ + TRNA (Glu)  (cytosol)
   Genes: k141_47_71

7. Glutamate-1-semialdehyde aminotransferase, EC 5.4.3.8
   L-Glutamate 1-semialdehyde <-> 5-Amino-4-oxopentanoate  (cytosol)
   Genes: k141_47_75

8. Porphobilinogen synthase, EC 4.2.1.24
   2 5-Amino-4-oxopentanoate -> 2 H2O + H+ + Porphobilinogen  (cytosol)
   Genes: k141_47_74

9. Hydroxymethylbilane synthase, EC 2.5.1.61, 4.3.1.8
   H2O + 4 Porphobilinogen -> Hydroxymethylbilane + 4 Ammonium  (cytosol)
   Genes: k141_47_72

10. Uroporphyrinogen-III synthase, EC 4.2.1.75
   Hydroxymethylbilane -> H2O + Uroporphyrinogen III  (cytosol)
   Genes: k141_47_73

11. Uroporphyrinogen methyltransferase, EC 2.1.1.107
   2 S-Adenosyl-L-methionine + Uroporphyrinogen III -> 2 S-Adenosyl-L-homocysteine + Dihydrosirohydrochlorin + H+  (cytosol)
   Genes: k141_47_73

12. Sirohydrochlorin dehydrogenase (NAD), EC 1.3.1.76
   Dihydrosirohydrochlorin + NAD+ -> H+ + NADH + Sirohydrochlorin  (cytosol)
   Genes: k141_47_70 or k141_47_73

13. Sirohydrochlorin ferrochelatase, EC 4.99.1.4
   Fe2+ + Sirohydrochlorin -> 3 H+ + Siroheme  (cytosol)
   Genes: k141_47_70 or k141_47_73

14. Uroporphyrinogen decarboxylase (uroporphyrinogen III), EC 4.1.1.37
   4 H+ + Uroporphyrinogen III -> 4 CO2 + Coproporphyrinogen III  (cytosol)

15. Coproporphyrinogen oxidase (O2 required), EC 1.3.3.3
   Coproporphyrinogen III + 2 H+ + O2 -> 2 CO2 + 2 H2O + Protoporphyrinogen IX  (cytosol)
   Genes: k141_17_100 or k141_45_183 or k141_9_33 or (k141_45_183 and k141_9_33)

16. Protoporphyrinogen oxidase (aerobic), EC 1.3.3.4
   1.5 O2 + Protoporphyrinogen IX -> 3 H2O + Protoporphyrin  (cytosol)
   Genes: k141_12_19

17. Ferrochelatase, EC 4.99.1.1
   Fe2+ + Protoporphyrin -> 2 H+ + Protoheme  (cytosol)

18. Oxygen Independent coproporphyrinogen-III oxidase, EC 1.3.98.3, 1.3.99.22
   2 S-Adenosyl-L-methionine + Coproporphyrinogen III -> 2 CO2 + 2 5'-Deoxyadenosine + 2 L-Methionine + Protoporphyrinogen IX  (cytosol)
   Genes: k141_45_183 or k141_9_33

19. 5'-deoxyadenosine nuclosidase
   5'-Deoxyadenosine + H2O -> 5'-deoxyribose + Adenine  (cytosol)

20. O-Phospho-4-hydroxy-L-threonine:2-oxoglutarate aminotransferase, EC 2.6.1.52
   L-Glutamate + 2-Oxo-3-hydroxy-4-phosphobutanoate <-> 2-Oxoglutarate + O-Phospho-4-hydroxy-L-threonine  (cytosol)
   Genes: k141_40_11

21. 2-succinyl-5-enolpyruvyl-6-hydroxy-3-cyclohexene-1-carboxylate synthase, EC 2.2.1.9
   2-Oxoglutarate + H+ + Isochorismate -> 2-succinyl-5-enolpyruvyl-6-hydroxy-3-cyclohexene-1-carboxylate + CO2  (cytosol)

22. 2-succinyl-6-hydroxy-2,4-cyclohexadiene 1-carboxylate synthase, EC 4.2.99.20
   2-succinyl-5-enolpyruvyl-6-hydroxy-3-cyclohexene-1-carboxylate -> 2-Succinyl-6-hydroxy-2,4-cyclohexadiene-1-carboxylate + Pyruvate  (cytosol)
   Genes: k141_45_164

23. O-succinylbenzoate-CoA synthase, EC 4.2.1.113
   2-Succinyl-6-hydroxy-2,4-cyclohexadiene-1-carboxylate -> H2O + O-Succinylbenzoate  (cytosol)

24. O-succinylbenzoate-CoA ligase, EC 6.2.1.26
   ATP + CoA + O-Succinylbenzoate -> AMP + Diphosphate + O-Succinylbenzoyl-CoA  (cytosol)
   Genes: k141_34_215

25. Naphthoate synthase, EC 4.1.3.36
   O-Succinylbenzoyl-CoA -> CoA + 1,4-Dihydroxy-2-naphthoate  (cytosol)

26. 1,4-dihydroxy-2-naphthoate octaprenyltransferase, EC 2.5.1.74
   1,4-Dihydroxy-2-naphthoate + H+ + All-trans-Octaprenyl diphosphate -> 2-Demethylmenaquinol 8 + CO2 + Diphosphate  (cytosol)
   Genes: k141_14_11

27. 1-deoxy-D-xylulose 5-phosphate synthase, EC 2.2.1.7
   Glyceraldehyde 3-phosphate + H+ + Pyruvate -> CO2 + 1-deoxy-D-xylulose 5-phosphate  (cytosol)
   Genes: k141_45_325

28. 1-deoxy-D-xylulose reductoisomerase, EC 1.1.1.267
   1-deoxy-D-xylulose 5-phosphate + H+ + NADPH -> 2-C-methyl-D-erythritol 4-phosphate + NADP+  (cytosol)
   Genes: k141_45_397

29. 2-C-methyl-D-erythritol 4-phosphate cytidylyltransferase, EC 2.7.7.60
   2-C-methyl-D-erythritol 4-phosphate + CTP + H+ -> 4-(cytidine 5'-diphospho)-2-C-methyl-D-erythritol + Diphosphate  (cytosol)
   Genes: k141_29_129 or k141_29_130

30. 4-(cytidine 5'-diphospho)-2-C-methyl-D-erythritol kinase, EC 2.7.1.148
   4-(cytidine 5'-diphospho)-2-C-methyl-D-erythritol + ATP -> 2-phospho-4-(cytidine 5'-diphospho)-2-C-methyl-D-erythritol + ADP + H+  (cytosol)
   Genes: k141_12_6

31. 2-C-methyl-D-erythritol 2,4-cyclodiphosphate synthase, EC 4.6.1.12
   2-phospho-4-(cytidine 5'-diphospho)-2-C-methyl-D-erythritol -> 2-C-methyl-D-erythritol 2,4-cyclodiphosphate + CMP  (cytosol)
   Genes: k141_29_130

32. 2C-methyl-D-erythritol 2,4 cyclodiphosphate dehydratase
   2-C-methyl-D-erythritol 2,4-cyclodiphosphate + NADH -> 1-hydroxy-2-methyl-2-(E)-butenyl 4-diphosphate + H2O + NAD+  (cytosol)
   Genes: k141_45_399

33. 1-hydroxy-2-methyl-2-(E)-butenyl 4-diphosphate reductase (dmpp), EC 1.17.1.2
   1-hydroxy-2-methyl-2-(E)-butenyl 4-diphosphate + H+ + NADH -> Dimethylallyl diphosphate + H2O + NAD+  (cytosol)
   Genes: k141_45_482

34. Dimethylallyltranstransferase, EC 2.5.1.1
   Dimethylallyl diphosphate + Isopentenyl diphosphate -> Geranyl diphosphate + Diphosphate  (cytosol)
   Genes: k141_45_324

35. Geranyltranstransferase, EC 2.5.1.10
   Geranyl diphosphate + Isopentenyl diphosphate -> Farnesyl diphosphate + Diphosphate  (cytosol)
   Genes: k141_45_324 or k141_45_395

36. Octaprenyl pyrophosphate synthase, EC 2.5.1.90
   Farnesyl diphosphate + 5 Isopentenyl diphosphate -> All-trans-Octaprenyl diphosphate + 5 Diphosphate  (cytosol)
   Genes: k141_45_324

37. Undecaprenyl diphosphate synthase, EC 2.5.1.31
   Farnesyl diphosphate + 8 Isopentenyl diphosphate + H+ -> 8 Diphosphate + Undecaprenyl diphosphate  (cytosol)
   Genes: k141_45_395

38. Isopentenyl-diphosphate D-isomerase, EC 5.3.3.2
   Isopentenyl diphosphate <-> Dimethylallyl diphosphate  (cytosol)
   Genes: k141_45_483

39. 1-hydroxy-2-methyl-2-(E)-butenyl 4-diphosphate reductase (ipdp), EC 1.17.1.2
   1-hydroxy-2-methyl-2-(E)-butenyl 4-diphosphate + H+ + NADH -> H2O + Isopentenyl diphosphate + NAD+  (cytosol)
   Genes: k141_45_482

40. Thiazole phosphate synthesis
   ATP + L-Cysteine + 1-deoxy-D-xylulose 5-phosphate + L-Tyrosine -> 4-Hydroxy-benzyl alcohol + 4-Methyl-5-(2-phosphoethyl)-thiazole + L-Alanine + AMP + CO2 + H2O + H+ + Diphosphate  (cytosol)
   Genes: k141_20_68 or k141_34_7 or (k141_34_44 and k141_34_7) or (k141_34_43 and k141_34_44 and k141_34_45) or (k141_34_43 and k141_34_44 and k141_34_7)

41. Thiamine-phosphate diphosphorylase, EC 2.5.1.3
   2-Methyl-4-amino-5-hydroxymethylpyrimidine diphosphate + 4-Methyl-5-(2-phosphoethyl)-thiazole + H+ -> Diphosphate + Thiamin monophosphate  (cytosol)
   Genes: k141_45_336 or k141_45_338

42. Thiamine-phosphate kinase, EC 2.7.4.16
   ATP + Thiamin monophosphate -> ADP + Thiamine diphosphate  (cytosol)

43. Thiamin pyrophosphatase, EC 3.6.1.-, 3.6.1.15
   H2O + Thiamine diphosphate -> H+ + Phosphate + Thiamin monophosphate  (cytosol)
   Genes: k141_41_14 or k141_41_7

44. Alanine transaminase
   L-Alanine + Pyridoxal 5'-phosphate -> Pyridoxamine 5'-phosphate + Pyruvate  (cytosol)
   Genes: k141_12_23

45. Hypothetical enyme, EC 3.1.3.74
   H2O + Pyridoxamine 5'-phosphate -> Phosphate + Pyridoxamine  (cytosol)
   Genes: k141_41_14

46. 8-amino-7-oxononanoate synthase, EC 2.3.1.47
   L-Alanine + H+ + Pimeloyl-CoA <-> 8-Amino-7-oxononanoate + CO2 + CoA  (cytosol)
   Genes: k141_14_76

47. Adenosylmethionine-8-amino-7-oxononanoate transaminase, EC 2.6.1.62
   8-Amino-7-oxononanoate + S-Adenosyl-L-methionine <-> S-Adenosyl-4-methylthio-2-oxobutanoate + 7,8-Diaminononanoate  (cytosol)
   Genes: k141_14_78

48. Dethiobiotin synthase, EC 6.3.3.3
   ATP + CO2 + 7,8-Diaminononanoate -> ADP + Dethiobiotin + 3 H+ + Phosphate  (cytosol)
   Genes: k141_14_77

49. Biotin synthase (ala-L producing)
   L-Cysteine + Dethiobiotin <-> L-Alanine + Biotin + 2 H+  (cytosol)
   Genes: k141_14_74

50. Biotin synthase, EC 2.8.1.6
   Dethiobiotin + 2 Sulfur <-> Biotin + Hydrogen sulfide  (cytosol)
   Genes: k141_14_74 or k141_47_40

51. Biotin synthase, EC 2.8.1.6
   S-Adenosyl-L-methionine + Dethiobiotin + Sulfur -> Biotin + 5'-Deoxyadenosine + H+ + L-Methionine  (cytosol)
   Genes: k141_14_74

52. 4-Hydroxy-L-threonine synthase, EC 4.2.3.1
   H2O + O-Phospho-4-hydroxy-L-threonine -> 4-Hydroxy-L-threonine + Phosphate  (cytosol)
   Genes: k141_9_26

53. 4-Hydroxy-L-threonine kinase, EC 2.7.1
   4-Hydroxy-L-threonine + ATP -> ADP + H+ + O-Phospho-4-hydroxy-L-threonine  (cytosol)

54. Pyridoxal 5-phosphate synthase, EC 4.3.3.6
   Glyceraldehyde 3-phosphate + L-Glutamine + D-Ribulose 5-phosphate <-> L-Glutamate + 3 H2O + H+ + Phosphate + Pyridoxal 5'-phosphate  (cytosol)
   Genes: k141_34_48 or (k141_34_48 and k141_34_49)

55. D-alanine transaminase
   D-Alanine + Pyridoxal 5'-phosphate -> Pyridoxamine 5'-phosphate + Pyruvate  (cytosol)
   Genes: k141_12_23

56. Pyridoxal 5-phosphate phosphatase, EC 3.1.3.74
   H2O + Pyridoxal 5'-phosphate -> Phosphate + Pyridoxal  (cytosol)
   Genes: k141_14_73 or k141_41_14

57. 4-amino-4-deoxychorismate synthase, EC 2.6.1.85
   Chorismate + L-Glutamine -> 4-amino-4-deoxychorismate + L-Glutamate  (cytosol)
   Genes: k141_11_24 or k141_11_25 or (k141_11_24 and k141_11_25)

58. 4-aminobenzoate synthase, EC 4.1.3.38
   4-amino-4-deoxychorismate -> 4-Aminobenzoate + H+ + Pyruvate  (cytosol)
   Genes: k141_45_312

59. Adenosyl cobinamide kinase, EC 2.7.1.156
   Adenosyl cobinamide + ATP -> Adenosyl cobinamide phosphate + ADP + H+  (cytosol)
   Genes: k141_45_550

60. S-adenosylmethione:2-demethylmenaquinone methyltransferase
   2-Demethylmenaquinone 8 + S-Adenosyl-L-methionine -> S-Adenosyl-L-homocysteine + H+ + Menaquinone 8  (cytosol)

61. 4-amino-2-methyl-5-phosphomethylpyrimidine synthetase
   5-amino-1-(5-phospho-D-ribosyl)imidazole + H2O + NAD+ -> 4-Amino-2-methyl-5-phosphomethylpyrimidine + 2 Formate + 3 H+ + NADH  (cytosol)
   Genes: k141_34_251

62. Phosphomethylpyrimidine kinase, EC 2.7.4.7
   4-Amino-2-methyl-5-phosphomethylpyrimidine + ATP -> 2-Methyl-4-amino-5-hydroxymethylpyrimidine diphosphate + ADP  (cytosol)
   Genes: k141_34_172 or k141_45_336

63. 2-Methyl-4-amino-5-hydroxymethylpyrimidine diphosphatase
   2-Methyl-4-amino-5-hydroxymethylpyrimidine diphosphate + H2O -> 4-Amino-2-methyl-5-phosphomethylpyrimidine + H+ + Phosphate  (cytosol)
   Genes: k141_14_73

64. Aspartate 1-decarboxylase, EC 4.1.1.11, 4.1.1.15
   L-Aspartate + H+ -> Beta-Alanine + CO2  (cytosol)
   Genes: k141_47_115

65. Pantothenate synthase, EC 6.3.2.1
   Beta-Alanine + ATP + (R)-Pantoate -> AMP + H+ + (R)-Pantothenate + Diphosphate  (cytosol)
   Genes: k141_47_116

66. Pantothenate kinase, EC 2.7.1.33
   ATP + (R)-Pantothenate -> D-4'-Phosphopantothenate + ADP + H+  (cytosol)
   Genes: k141_34_344

67. Phosphopantothenate-cysteine ligase, EC 6.3.2.5
   D-4'-Phosphopantothenate + CTP + L-Cysteine -> N-((R)-4-Phosphopantothenoyl)-L-cysteine + CMP + H+ + Diphosphate  (cytosol)
   Genes: k141_45_423

68. Phosphopantothenoylcysteine decarboxylase, EC 4.1.1.36
   N-((R)-4-Phosphopantothenoyl)-L-cysteine + H+ -> CO2 + Pantetheine 4'-phosphate  (cytosol)
   Genes: k141_45_423

69. Pantetheine-phosphate adenylyltransferase, EC 2.7.7.3
   ATP + H+ + Pantetheine 4'-phosphate -> Dephospho-CoA + Diphosphate  (cytosol)
   Genes: k141_45_113

70. Dephospho-CoA kinase, EC 2.7.1.24
   ATP + Dephospho-CoA -> ADP + CoA + H+  (cytosol)
   Genes: k141_41_61

71. 6-carboxyhexanoate-CoA ligase, EC 6.2.1.14
   ATP + CoA + Pimelate -> AMP + Pimeloyl-CoA + Diphosphate  (cytosol)
   Genes: k141_14_75

72. 3,4-Dihydroxy-2-butanone-4-phosphate synthase, EC 4.1.99.12
   D-Ribulose 5-phosphate -> 3,4-dihydroxy-2-butanone 4-phosphate + Formate  (cytosol)
   Genes: k141_45_451

73. Riboflavin synthase, EC 2.5.1.78, 2.5.1.9
   4-(1-D-Ribitylamino)-5-aminouracil + 3,4-dihydroxy-2-butanone 4-phosphate -> 6,7-Dimethyl-8-(1-D-ribityl)lumazine + 2 H2O + Phosphate  (cytosol)
   Genes: k141_45_450 or k141_45_452 or (k141_45_450 and k141_45_452)

74. Riboflavin synthase, EC 2.5.1.9
   2 6,7-Dimethyl-8-(1-D-ribityl)lumazine -> 4-(1-D-Ribitylamino)-5-aminouracil + Riboflavin C17H20N4O6  (cytosol)
   Genes: k141_45_450 or k141_45_452 or (k141_45_450 and k141_45_452)

75. Riboflavin kinase, EC 2.7.1.26
   ATP + Riboflavin C17H20N4O6 -> ADP + FMN C17H19N4O9P + H+  (cytosol)
   Genes: k141_45_413

76. FMN adenylyltransferase, EC 2.7.7.2
   ATP + FMN C17H19N4O9P + H+ -> FAD + Diphosphate  (cytosol)
   Genes: k141_45_413

77. FMN reductase, EC 1.5.1.-, 1.5.1.38, 1.5.1.39
   FMN C17H19N4O9P + H+ + NADPH -> Reduced FMN + NADP+  (cytosol)
   Genes: k141_34_213

78. Erythrose 4-phosphate dehydrogenase, EC 1.2.1.72
   D-Erythrose 4-phosphate + H2O + NAD+ <-> 4-Phospho-D-erythronate + 2 H+ + NADH  (cytosol)
   Genes: k141_20_113

79. Erythronate 4-phosphate (4per) dehydrogenase, EC 1.1.1.290
   4-Phospho-D-erythronate + NAD+ <-> H+ + NADH + 2-Oxo-3-hydroxy-4-phosphobutanoate  (cytosol)
   Genes: k141_29_83 or k141_34_313

80. GDP diphosphokinase, EC 2.7.6.5
   ATP + GDP -> AMP + H+ + Guanosine 3',5'-bis(diphosphate)  (cytosol)
   Genes: k141_9_29

81. Guanosine-3',5'-bis(diphosphate) 3'-diphosphatase, EC 3.1.7.2
   H2O + Guanosine 3',5'-bis(diphosphate) -> GDP + Diphosphate  (cytosol)
   Genes: k141_34_335 or k141_9_29

82. Glutathione oxidoreductase, EC 1.8.1.7
   Oxidized glutathione + H+ + NADPH <-> 2 Reduced glutathione + NADP+  (cytosol)
   Genes: k141_29_103 or k141_47_54

83. Glutathione hydralase (periplasmic), EC 3.4.19.13
   Reduced glutathione + H2O -> Cys Gly + L-Glutamate  (periplasm)

84. GTP cyclohydrolase I, EC 3.5.4.16
   GTP + H2O -> 2-Amino-4-hydroxy-6-(erythro-1,2,3-trihydroxypropyl)dihydropteridine triphosphate + Formate + H+  (cytosol)
   Genes: k141_45_242 or k141_45_244

85. Dihydroneopterin triphosphate pyrophosphatase, EC 3.6.1.67
   2-Amino-4-hydroxy-6-(erythro-1,2,3-trihydroxypropyl)dihydropteridine triphosphate + H2O -> Dihydroneopterin monophosphate + H+ + Diphosphate  (cytosol)
   Genes: k141_45_170 or k141_45_43

86. Dihydroneopterin monophosphate dephosphorylase, EC 3.6.1.-
   Dihydroneopterin monophosphate + H2O -> Dihydroneopterin + Phosphate  (cytosol)
   Genes: k141_45_170 or k141_45_43

87. Dihydroneopterin aldolase reversible, EC 4.1.2.25
   Dihydroneopterin <-> 6-hydroxymethyl dihydropterin + Glycolaldehyde  (cytosol)
   Genes: k141_8_25

88. 6-hydroxymethyl-dihydropterin pyrophosphokinase, EC 2.7.6.3
   6-hydroxymethyl dihydropterin + ATP -> 6-hydroxymethyl-dihydropterin pyrophosphate + AMP + H+  (cytosol)
   Genes: k141_45_243 or k141_45_244

89. GTP cyclohydrolase II (25drapp), EC 3.5.4.25
   GTP + 3 H2O -> 2,5-Diamino-6-(ribosylamino)-4-(3H)-pyrimidinone 5'-phosphate + Formate + 2 H+ + Diphosphate  (cytosol)
   Genes: k141_45_451

90. Diaminohydroxyphosphoribosylaminopryrimidine deaminase (25drapp), EC 3.5.4.26
   2,5-Diamino-6-(ribosylamino)-4-(3H)-pyrimidinone 5'-phosphate + H2O + H+ -> 5-Amino-6-(5'-phosphoribosylamino)uracil + Ammonium  (cytosol)
   Genes: k141_45_449

91. 5-amino-6-(5-phosphoribosylamino)uracil reductase, EC 1.1.1.193
   5-Amino-6-(5'-phosphoribosylamino)uracil + H+ + NADPH -> 5-Amino-6-(5'-phosphoribitylamino)uracil + NADP+  (cytosol)
   Genes: k141_45_449

92. Pyrimidine phosphatase, EC 3.1.3.-, 3.1.3.104
   5-Amino-6-(5'-phosphoribitylamino)uracil + H2O -> 4-(1-D-Ribitylamino)-5-aminouracil + Phosphate  (cytosol)
   Genes: k141_45_450 and k141_45_452

93. GTP diphosphokinase, EC 2.7.6.5
   ATP + GTP -> AMP + Guanosine 3'-diphosphate 5'-triphosphate + H+  (cytosol)
   Genes: k141_9_29

94. Guanosine 3'-diphosphate 5'-triphosphate 3'-diphosphatase, EC 3.1.7.2
   Guanosine 3'-diphosphate 5'-triphosphate + H2O -> GTP + Diphosphate  (cytosol)
   Genes: k141_34_335 or k141_9_29

95. Guanosine-5'-triphosphate,3'-diphosphate diphosphatase, EC 3.6.1.11, 3.6.1.40
   Guanosine 3'-diphosphate 5'-triphosphate + H2O -> H+ + Phosphate + Guanosine 3',5'-bis(diphosphate)  (cytosol)
   Genes: k141_34_303

96. Hydroxyethylthiazole kinase, EC 2.7.1.50
   4-Methyl-5-(2-hydroxyethyl)-thiazole + ATP -> 4-Methyl-5-(2-phosphoethyl)-thiazole + ADP + H+  (cytosol)
   Genes: k141_20_68 or k141_45_337 or k141_45_338

97. Hydroxymethylpyrimidine kinase (ATP), EC 2.7.1.49
   4-Amino-5-hydroxymethyl-2-methylpyrimidine + ATP -> 4-Amino-2-methyl-5-phosphomethylpyrimidine + ADP + H+  (cytosol)
   Genes: k141_34_172 or k141_45_336

98. Isochorismate synthase, EC 5.4.4.2
   Chorismate <-> Isochorismate  (cytosol)

99. L threonine kinase, EC 2.7.1.177
   ATP + L-Threonine -> ADP + H+ + L-Threonine O-3-phosphate  (cytosol)
   Genes: k141_45_432

100. L threonine phosphate decarboxylase, EC 4.1.1.81
   H+ + L-Threonine O-3-phosphate -> D-1-Aminopropan-2-ol O-phosphate + CO2  (cytosol)
   Genes: k141_33_65

101. 3-methyl-2-oxobutanoate hydroxymethyltransferase, EC 2.1.2.11
   3-Methyl-2-oxobutanoate + H2O + 5,10-Methylenetetrahydrofolate -> 2-Dehydropantoate + 5,6,7,8-Tetrahydrofolate  (cytosol)
   Genes: k141_47_117

102. 2-dehydropantoate 2-reductase, EC 1.1.1.169
   2-Dehydropantoate + H+ + NADPH -> NADP+ + (R)-Pantoate  (cytosol)
   Genes: k141_29_87

103. NAD diphosphatase, EC 3.6.1.22, 3.6.1.9
   H2O + NAD+ -> AMP + 2 H+ + NMN  (cytosol)
   Genes: k141_34_145 or k141_34_147

104. Nicotinamide-nucleotide adenylyltransferase, EC 2.7.7.1, 2.7.7.18
   ATP + H+ + NMN -> NAD+ + Diphosphate  (cytosol)
   Genes: k141_29_60

105. Nicotinamide-nucleotide amidase, EC 3.5.1.42
   H2O + NMN -> Ammonium + Nicotinate D-ribonucleotide  (cytosol)
   Genes: k141_45_514

106. NAD kinase, EC 2.7.1.23
   ATP + NAD+ -> ADP + H+ + NADP+  (cytosol)
   Genes: k141_45_327

107. NAD nucleosidase, EC 3.2.2.5, 3.2.2.6, 3.5.1.-
   H2O + NAD+ -> ADPribose + H+ + Nicotinamide  (cytosol)

108. Nicotinamidase, EC 3.5.1.19
   H2O + Nicotinamide -> Nicotinate + Ammonium  (cytosol)
   Genes: k141_47_33

109. NAD synthase (nh3), EC 6.3.1.5, 6.3.5.1
   ATP + Deamino-NAD+ + Ammonium -> AMP + H+ + NAD+ + Diphosphate  (cytosol)
   Genes: k141_9_24

110. PDBL_3
   Dihydroxyacetone phosphate + L-Glutamine + D-Ribulose 5-phosphate -> L-Glutamate + 3 H2O + H+ + Phosphate + Pyridoxal 5'-phosphate  (cytosol)
   Genes: k141_34_48 and k141_34_49

111. PDBL_4
   Dihydroxyacetone phosphate + L-Glutamine + Alpha-D-Ribose 5-phosphate -> L-Glutamate + 3 H2O + H+ + Phosphate + Pyridoxal 5'-phosphate  (cytosol)
   Genes: k141_34_48 and k141_34_49

112. Tyrosine lyase, EC 4.1.99.19
   S-Adenosyl-L-methionine + NADPH + L-Tyrosine -> P-Cresol + 5'-Deoxyadenosine + Dehydroglycine + H+ + L-Methionine + NADP+  (cytosol)
   Genes: k141_34_44

113. Quinolinate synthase, EC 2.5.1.72
   Dihydroxyacetone phosphate + Iminoaspartate -> 2 H2O + Phosphate + Quinolinate  (cytosol)

114. Nicotinate-nucleotide diphosphorylase (carboxylating), EC 2.4.2.19
   2 H+ + 5-Phospho-alpha-D-ribose 1-diphosphate + Quinolinate -> CO2 + Nicotinate D-ribonucleotide + Diphosphate  (cytosol)

115. Pyridoxine 5-phosphate phosphatase, EC 3.1.3.74
   H2O + Pyridoxine 5'-phosphate -> Phosphate + Pyridoxine  (cytosol)
   Genes: k141_14_73 or k141_41_14

116. Pyridoxine kinase, EC 2.7.1.35
   ATP + Pyridoxine -> ADP + H+ + Pyridoxine 5'-phosphate  (cytosol)

Subsystem: Cofactor and Prosthetic Group Biosynthesis